One subsystem of AGORA2 Lachnospiraceae bacterium 6 1 63FAA, a genome-scale metabolic model of Lachnospiraceae bacterium 6 1 63FAA, version 2.01: 10 reactions and 11 genes.
Reactions are grouped by the subsystem they have in other AGORA2 strains.

1. 3-deoxy-D-arabino-heptulosonate 7-phosphate synthetase, EC 4.1.2.15
   D-Erythrose 4-phosphate + H2O + Phosphoenolpyruvate → 2-Dehydro-3-deoxy-D-arabino-heptonate 7-phosphate + phosphate  (cytoplasm)
   Genes: unknown gene and HMPREF0992_RS01710 and HMPREF0992_RS12945

2. 3-dehydroquinate synthase, EC 4.2.3.4
   2-Dehydro-3-deoxy-D-arabino-heptonate 7-phosphate → 3-Dehydroquinate + phosphate  (cytoplasm)
   Genes: HMPREF0992_RS10345

3. 3-dehydroquinate dehydratase, irreversible, EC 4.2.1.10
   3-Dehydroquinate → 3-Dehydroshikimate + H2O  (cytoplasm)
   Genes: HMPREF0992_RS05405

4. shikimate dehydrogenase, EC 1.1.1.25
   3-Dehydroshikimate + H+ + NADPH ⇌ NADP+ + Shikimate  (cytoplasm)
   Genes: HMPREF0992_RS05410

5. shikimate kinase, EC 2.7.1.71
   ATP + Shikimate → ADP + H+ + Shikimate 5-phosphate  (cytoplasm)
   Genes: HMPREF0992_RS12650 or HMPREF0992_RS05930

6. 3-phosphoshikimate 1-carboxyvinyltransferase, EC 2.5.1.19
   Phosphoenolpyruvate + Shikimate 5-phosphate ⇌ 5-O-(1-Carboxyvinyl)-3-phosphoshikimate + phosphate  (cytoplasm)
   Genes: HMPREF0992_RS09720

7. chorismate synthase, EC 4.2.3.5
   5-O-(1-Carboxyvinyl)-3-phosphoshikimate → chorismate + phosphate  (cytoplasm)
   Genes: HMPREF0992_RS13155

8. L-arogenate:2-oxoglutarate aminotransferase, EC 2.6.1.57
   L-Arogenate + Oxaloacetate ⇌ L-aspartate + Prephenate  (cytoplasm)
   Genes: HMPREF0992_RS11320

9. prephenate dehydratase, EC 4.2.1.51
   H+ + Prephenate → CO2 + H2O + keto-phenylpyruvate  (cytoplasm)
   Genes: HMPREF0992_RS00490

10. Phenylalanine Transaminase, EC 2.6.1.1, 2.6.1.42, 2.6.1.5, 2.6.1.57, 2.6.1.58, 2.6.1.9
   2-Oxoglutarate + L-phenylalanine ⇌ L-glutamate + keto-phenylpyruvate  (cytoplasm)
   Genes: HMPREF0992_RS11320

Genes: HMPREF0992_RS13155, HMPREF0992_RS01710, HMPREF0992_RS12945, HMPREF0992_RS10345, HMPREF0992_RS05405, HMPREF0992_RS11320, HMPREF0992_RS00490, HMPREF0992_RS09720, HMPREF0992_RS05410, HMPREF0992_RS12650, HMPREF0992_RS05930

Subsystem: Phenylalanine metabolism